Alcanivorax-pacificus (paromita98/RECONSTRUCTION-OF-GENOME-SCALE-METABOLIC-MODEL): D-arabinose degradation V
Organism: Isoalcanivorax pacificus
26 reactions and 1 gene.

1. Glycerol:NAD+ oxidoreductase (rxn00763_c0), EC 1.1.1.1
   NAD + Glycerol <-> H+ + NADH + D-Glyceraldehyde  (cytosol)

2. Glycerol:NADP+ oxidoreductase (rxn00765_c0), EC 1.1.1.2
   NADP + Glycerol <-> H+ + NADPH + D-Glyceraldehyde  (cytosol)
   Genes: NZ_CP004387_1_2061298_2062341

3. Xylitol:NADP+ oxidoreductase (rxn01043_c0), EC 1.1.1.21, 1.1.1.139
   NADP + Xylitol <-> H+ + NADPH + Xylose  (cytosol)

4. L-Arabitol:NAD+ 1-oxidoreductase (rxn01290_c0), EC 1.1.1.21, 1.1.1.139
   NAD + L-Lyxitol <-> H+ + NADH + L-Arabinose  (cytosol)

5. L-Arabitol:NADP+ 1-oxidoreductase (rxn01291_c0), EC 1.1.1.21, 1.1.1.139
   NADP + L-Lyxitol <-> H+ + NADPH + L-Arabinose  (cytosol)

6. D-Glucitol:NADP+ 1-oxidoreductase (rxn01310_c0), EC 1.1.1.21, 1.1.1.139
   NADP + Sorbitol <-> H+ + NADPH + D-Glucose  (cytosol)

7. Propane-1,2-diol:NAD+ 1-oxidoreductase (rxn01879_c0), EC 1.1.1.55
   NADP + 1,2-Propanediol <-> H+ + NADPH + Lactaldehyde  (cytosol)
   Genes: NZ_CP004387_1_2061298_2062341

8. Lactaldehyde:NAD+ 1-oxidoreductase (rxn01835_c0), EC 1.1.1.21, 1.1.1.139
   NAD + Lactaldehyde <-> H+ + NADH + 2-Oxopropanal  (cytosol)

9. (R)-Lactaldehyde:NAD+ oxidoreductase (rxn01831_c0), EC 1.1.1.78
   NAD + D-Lactaldehyde <-> H+ + NADH + 2-Oxopropanal  (cytosol)

10. Lactaldehyde:NAD+ 1-oxidoreductase (rxn15341_c0), EC 1.1.1.21, 1.1.1.139
   NAD + L-Lactaldehyde <-> H+ + NADH + 2-Oxopropanal  (cytosol)

11. Alditol:NAD+ 1-oxidoreductase (rxn06252_c0), EC 1.1.1.21, 1.1.1.139
   NAD + Alditol <-> H+ + NADH + Aldose  (cytosol)

12. Alditol:NADP+ 1-oxidoreductase (rxn06253_c0), EC 1.1.1.21, 1.1.1.139
   NADP + Alditol <-> H+ + NADPH + Aldose  (cytosol)

13. galactitol:NAD+ 1-oxidoreductase (rxn11551_c0), EC 1.1.1.21, 1.1.1.139
   H+ + NADH + Galactose <-> NAD + Dulcose  (cytosol)

14. galactitol:NADP+ 1-oxidoreductase (rxn11552_c0), EC 1.1.1.21, 1.1.1.139
   H+ + NADPH + Galactose <-> NADP + Dulcose  (cytosol)

15. galactitol:NAD+ 1-oxidoreductase (rxn15122_c0), EC 1.1.1.21, 1.1.1.139
   H+ + NADH + beta D-Galactose <-> NAD + Dulcose  (cytosol)

16. galactitol:NAD+ 1-oxidoreductase (rxn15123_c0), EC 1.1.1.21, 1.1.1.139
   H+ + NADH + alpha-D-Galactose <-> NAD + Dulcose  (cytosol)

17. galactitol:NADP+ 1-oxidoreductase (rxn15126_c0), EC 1.1.1.21, 1.1.1.139
   H+ + NADPH + beta D-Galactose <-> NADP + Dulcose  (cytosol)

18. galactitol:NADP+ 1-oxidoreductase (rxn15127_c0), EC 1.1.1.21, 1.1.1.139
   H+ + NADPH + alpha-D-Galactose <-> NADP + Dulcose  (cytosol)

19. xylitol:NADP+ oxidoreductase (rxn15189_c0), EC 1.1.1.21, 1.1.1.139
   NADP + Xylitol <-> H+ + NADPH + alpha-D-Xylose  (cytosol)

20. xylitol:NADP+ oxidoreductase (rxn15190_c0), EC 1.1.1.21, 1.1.1.139
   NADP + Xylitol <-> H+ + NADPH + beta-D-Xylose  (cytosol)

21. L-Arabitol:NAD+ 1-oxidoreductase (rxn15238_c0), EC 1.1.1.21, 1.1.1.139
   NAD + L-Lyxitol <-> H+ + NADH + beta-L-Arabinose  (cytosol)

22. L-Arabitol:NADP+ 1-oxidoreductase (rxn15240_c0), EC 1.1.1.21, 1.1.1.139
   NADP + L-Lyxitol <-> H+ + NADPH + beta-L-Arabinose  (cytosol)

23. L-Arabitol:NAD+ 1-oxidoreductase (rxn15239_c0), EC 1.1.1.21, 1.1.1.139
   NAD + L-Lyxitol <-> H+ + NADH + alpha-L-Arabinose  (cytosol)

24. L-Arabitol:NADP+ 1-oxidoreductase (rxn15241_c0), EC 1.1.1.21, 1.1.1.139
   NADP + L-Lyxitol <-> H+ + NADPH + alpha-L-Arabinose  (cytosol)

25. Propane-1,2-diol:NAD+ 1-oxidoreductase (rxn15345_c0), EC 1.1.1.55
   NADP + (2S)-propane-1,2-diol <-> H+ + NADPH + L-Lactaldehyde  (cytosol)
   Genes: NZ_CP004387_1_2061298_2062341

26. Propane-1,2-diol:NAD+ 1-oxidoreductase (rxn15346_c0), EC 1.1.1.21, 1.1.1.139
   NADP + (R)-1,2-Propanediol <-> H+ + NADPH + D-Lactaldehyde  (cytosol)